Cardiolipin Biosynthesis CL(14:0/i-16:0/18:0/20:0) (SMP0203601)

Organism: Homo sapiens
Category: Metabolic

Summary
Cardiolipin (CL) is an important component of the inner mitochondrial membrane where it constitutes about 20% of the total lipid composition. It is essential for the optimal function of numerous enzymes that are involved in mitochondrial energy metabolism (Wikipedia). Cardiolipin biosynthesis occurs mainly in the mitochondria, but there also exists an alternative synthesis route for CDP-diacylglycerol that takes place in the endoplasmic reticulum. This second route may supplement this pathway. All membrane-localized enzymes are coloured dark green in the image. First, dihydroxyacetone phosphate (or glycerone phosphate) from glycolysis is used by the cytosolic enzyme glycerol-3-phosphate dehydrogenase [NAD(+)] to synthesize sn-glycerol 3-phosphate. Second, the mitochondrial outer membrane enzyme glycerol-3-phosphate acyltransferase esterifies an acyl-group to the sn-1 position of sn-glycerol 3-phosphate to form 1-acyl-sn-glycerol 3-phosphate (lysophosphatidic acid or LPA). Third, the enzyme 1-acyl-sn-glycerol-3-phosphate acyltransferase converts LPA into phosphatidic acid (PA or 1,2-diacyl-sn-glycerol 3-phosphate) by esterifying an acyl-group to the sn-2 position of the glycerol backbone. PA is then transferred to the inner mitochondrial membrane to continue cardiolipin synthesis. Fourth, magnesium-dependent phosphatidate cytidylyltransferase catalyzes the conversion of PA into CDP-diacylglycerol. Fifth, CDP-diacylglycerol--glycerol-3-phosphate 3-phosphatidyltransferase synthesizes phosphatidylglycerophosphate (PGP). Sixth, phosphatidylglycerophosphatase and protein-tyrosine phosphatase dephosphorylates PGP to form phosphatidylglycerol (PG). Last, cardiolipin synthase catalyzes the synthesis of cardiolipin by transferring a phosphatidyl group from a second CDP-diacylglycerol to PG. It requires a divalent metal cation cofactor.

Reactions among these elements
1. Dihydroxyacetone phosphate + NADH => Glycerol 3-phosphate + NAD; enzyme: Glycerol-3-phosphate dehydrogenase [NAD(+)], cytoplasmic (GPD1)
2. Tetradecanoyl-CoA  + Glycerol 3-phosphate => Coenzyme A + LysoPA(14:0/0:0); enzyme: Glycerol-3-phosphate acyltransferase (GPAM), glycerol-3-phosphate acyltransferase

Proteins
Glycerol-3-phosphate dehydrogenase [NAD(+)], cytoplasmic (GPD1, P21695); 1-Acyl-sn-glycerol-3-phosphate acyltransferase epsilon (AGPAT5, Q9NUQ2); Phosphatidate cytidylyltransferase 2 (CDS2, O95674); CDP-diacylglycerol--glycerol-3-phosphate 3-phosphatidyltransferase, mitochondrial (PGS1, Q32NB8); Phosphatidylglycerophosphatase and protein-tyrosine phosphatase 1 (PTPMT1, Q8WUK0); Cardiolipin synthase (CRLS1, Q9UJA2); Glycerol-3-phosphate acyltransferase

Genes in the diagram
GPAM

Metabolites
CDP-DG(18:0/20:0); Coenzyme A; Cytidine monophosphate; Cytidine triphosphate; Dihydroxyacetone phosphate; Glycerol 3-phosphate; Hydrogen Ion; Isohexadecanoyl-CoA; LysoPA(14:0/0:0); NAD; NADH; PG(16:0/16:0); Phosphate; Pyrophosphate; Tetradecanoyl-CoA ; Water

References
PMID 16678169, PMID 21173190, PMID 22409430, PMID 18238778, PMID 16460752, PMID 24549054, PMID 7772607, PMID 14702039, PMID 17974005